Phenylalanine metabolism in an organism or community that the file does not name
Subsystem of P3_C10 (Mvgnu/glyclact), a genome-scale metabolic model of an organism or community that the file does not name. It holds 3 reactions and 2 genes.
The model file names no subsystems; reactions are grouped by the subsystem or pathway that their identifiers have in BiGG, VMH, KEGG or MetaCyc, so a group may be only a fragment of its pathway.

reaction | equation | compartment | EC | gene rule | PMID
L-Phenylalanine carboxy-lyase | H+ + L-Phenylalanine → CO2 + Phenethylamine | cytosol | 4.1.1.28, 4.1.1.53 | DEICAJGL_01492 | -
Phenethylamine oxidase | H2O + O2 + Phenethylamine → Hydrogen peroxide + Ammonium + Phenylacetaldehyde | cytosol | 1.4.3.21, 1.4.3.22, 1.4.3.4, 1.4.3.6 | - | -
Phenylpyruvate:oxygen oxidoreductase (hydroxylating,decarboxylating) | O2 + Phenylpyruvate → 2-Hydroxyphenylacetate + CO2 | cytosol | 1.13.11.27 | DEICAJGL_05911 | -